Pathway: Amino sugar and nucleotide sugar metabolism - Chromobacterium sp. HL1
KEGG pathway chhl00520
Organism: Chromobacterium sp. HL1 (Prokaryotes > Bacteria > Betaproteobacteria > Neisseriales)
The steps and any description are KEGG's general ones. This genome's genes are matched to them by orthology.
Only part of this genome's gene assignments is listed here.
Class: Metabolism > Glycan biosynthesis and metabolism

## UDP-GlcNAc biosynthesis, prokaryotes, Fru-6P => UDP-GlcNAc (module M00909, complete in this genome)
1) D-Fructose 6-phosphate => D-Glucosamine 6-phosphate. Reaction R00768.
2) D-Glucosamine 6-phosphate <=> alpha-D-Glucosamine 1-phosphate. Reaction R02060.
3) alpha-D-Glucosamine 1-phosphate => N-Acetyl-alpha-D-glucosamine 1-phosphate. Acetyl-CoA + alpha-D-Glucosamine 1-phosphate <=> CoA + N-Acetyl-alpha-D-glucosamine 1-phosphate (R05332, EC 2.3.1.157). Catalysed by bifunctional UDP-N-acetylglucosamine pyrophosphorylase / glucosamine-1-phosphate N-acetyltransferase: glmU (AB1Z25_20440).
4) N-Acetyl-alpha-D-glucosamine 1-phosphate => UDP-N-acetyl-alpha-D-glucosamine. UTP + N-Acetyl-alpha-D-glucosamine 1-phosphate <=> Diphosphate + UDP-N-acetyl-alpha-D-glucosamine (R00416, EC 2.7.7.23). Catalysed by bifunctional UDP-N-acetylglucosamine pyrophosphorylase / glucosamine-1-phosphate N-acetyltransferase: glmU.

## Further reactions
- D-Glucose => alpha-D-Glucose 6-phosphate. Protein N(pi)-phospho-L-histidine + D-Glucose <=> Protein histidine + alpha-D-Glucose 6-phosphate (R02738, EC 2.7.1.199). Catalysed by glucose PTS system EIICB or EIICBA component: ptsG (AB1Z25_17060).

## Modules complete in this genome
- UDP-GlcNAc biosynthesis, prokaryotes, Fru-6P => UDP-GlcNAc (M00909)
- UDP-MurNAc biosynthesis, Fru-6P => UDP-MurNAc (M00995)
